Pathway: Tryptophan metabolism - Vibrio vulnificus YJ016
KEGG pathway vvy00380
Organism: Vibrio vulnificus YJ016 (Prokaryotes > Bacteria > other Gammaproteobacteria > Vibrio)
Projected from a reference pathway through KEGG orthologs, so not all of it need apply to this organism.
Class: Metabolism > Amino acid metabolism

[Reactions]
  L-Tryptophan => Indole. L-Tryptophan + H2O <=> Indole + Pyruvate + Ammonia (R00673, EC 4.1.99.1). Catalysed by tryptophanase: VVA1325.
  3-Hydroxyanthranilate => Cinnavalininate. 2 3-Hydroxyanthranilate + 4 Oxygen <=> Cinnavalininate + 2 Superoxide + 2 Hydrogen peroxide + 2 H+ (R02670, EC 1.11.1.21, 1.11.1.6). Catalysed by catalase: VVA0294; catalase-peroxidase: VV1506.
  2-Oxoadipate => Glutaryl-CoA. 2-Oxoadipate + CoA + NAD+ <=> Glutaryl-CoA + CO2 + NADH + H+ (R01933, EC 1.2.1.-). Catalysed by dihydrolipoyl dehydrogenase: VV2771; 2-oxoglutarate dehydrogenase E2 component (dihydrolipoamide succinyltransferase): VV1033.
  Crotonoyl-CoA => (S)-3-Hydroxybutanoyl-CoA. (S)-3-Hydroxybutanoyl-CoA <=> Crotonoyl-CoA + H2O (R03026, EC 4.2.1.17). Catalysed by 3-hydroxyacyl-CoA dehydrogenase / enoyl-CoA hydratase / 3-hydroxybutyryl-CoA epimerase: VV2440; 3-hydroxyacyl-CoA dehydrogenase / enoyl-CoA hydratase / 3-hydroxybutyryl-CoA epimerase / enoyl-CoA isomerase: VV0029.
  (S)-3-Hydroxybutanoyl-CoA => Acetoacetyl-CoA. (S)-3-Hydroxybutanoyl-CoA + NAD+ <=> Acetoacetyl-CoA + NADH + H+ (R01975, EC 1.1.1.35). Catalysed by 3-hydroxyacyl-CoA dehydrogenase / enoyl-CoA hydratase / 3-hydroxybutyryl-CoA epimerase: VV2440; 3-hydroxyacyl-CoA dehydrogenase / enoyl-CoA hydratase / 3-hydroxybutyryl-CoA epimerase / enoyl-CoA isomerase: VV0029.
  Acetoacetyl-CoA => Acetyl-CoA. 2 Acetyl-CoA <=> CoA + Acetoacetyl-CoA (R00238, EC 2.3.1.9). Catalysed by acetyl-CoA C-acetyltransferase: VVA1210, VVA1043.
